One subsystem of AGORA2 Bifidobacterium bifidum BGN4, a genome-scale metabolic model of Bifidobacterium bifidum BGN4, version 2.01: 47 reactions and 23 genes.

- 2,3-cyclic UMP(1-) + H2O → 3-UMP(2-) + H+ in the cytosol. 2,3-Cyclic UMP 3-nucleotidohydrolase (EC 3.1.4.16), encoded by 484020.6.peg.1507.
- 2,3-Cyclic CMP + H2O → 3-cmp + H+ in the cytosol. 2,3-Cyclic CMP 3-nucleotidohydrolase (EC 3.1.4.16), encoded by 484020.6.peg.1507.
- 2,3-Cyclic AMP + H2O → 3-AMP(2-) + H+ in the cytosol. 2,3-Cyclic AMP 3-nucleotidohydrolase (EC 3.1.4.16), encoded by 484020.6.peg.1507.
- 2,3-Cyclic GMP + H2O → 3-GMP + H+ in the cytosol. 2,3-Cyclic GMP 3-nucleotidohydrolase (EC 3.1.4.16), encoded by 484020.6.peg.1507.
- AMP + ATP ⇌ 2 ADP in the cytosol. Adenylate Kinase (EC 2.7.4.3), encoded by 484020.3.1503_17.peg.
- AMP + dTTP ⇌ ADP + dTDP in the cytosol. adenylate kinase (dTTP), encoded by 484020.3.1503_17.peg.
- AMP + GTP ⇌ ADP + GDP in the cytosol. Adentylate Kinase (GTP) (EC 2.7.4.10, 2.7.4.4), encoded by 484020.3.1503_17.peg.
- ATP → 3,5-cyclic AMP(1-) + Diphosphate in the cytosol. Adenylate Cyclase (EC 4.6.1.1), encoded by 484020.6.peg.92.
- ADPribose + H2O → AMP + 2 H+ + alpha-D-Ribose 5-phosphate in the cytosol. ADPribose Diphosphatase (EC 3.6.1.13), encoded by 484020.6.peg.756.
- L-aspartate + GTP + IMP → N6-(1,2-Dicarboxyethyl)-AMP + GDP + 2 H+ + phosphate in the cytosol. Adenylosuccinate Synthase (EC 6.3.4.4), encoded by 484020.3.129.peg.
- H2O + adenosine 3,5-bismonophosphate(4-) → AMP + phosphate in the cytosol. 3, 5-Bisphosphate Nucleotidase (EC 3.1.3.7, 3.1.3.97), no gene assigned.
- H2O + IMP + NAD+ → H+ + NADH + Xanthosine 5-phosphate in the cytosol. IMP Dehydrogenase (EC 1.1.1.205), encoded by 484020.3.314_19.peg or 484020.3.759_19.peg.
- ATP + L-glutamine + H2O + Xanthosine 5-phosphate → AMP + L-glutamate + GMP + 2 H+ + Diphosphate in the cytosol. GMP Synthase (EC 6.3.5.2), encoded by 484020.3.1357_17.peg or 484020.3.988_17.peg.
- dATP + GMP ⇌ dADP + GDP in the cytosol. guanylate kinase (GMPdATP) (EC 2.7.4.8), no gene assigned.
- AMP + dATP ⇌ ADP + dADP in the cytosol. adenylate kinase (dATP), encoded by 484020.3.1503_17.peg.
- ATP + dAMP(2-) ⇌ ADP + dADP in the cytosol. ATP:AMP Phosphotransferase Ec:2.7.4.11, encoded by 484020.6.peg.1538.
- GMP + H2O → Guanosine + phosphate in the cytosol. 5-Nucleotidase (GMP) (EC 3.1.3.5), encoded by 484020.6.peg.1507.
- Guanosine + H2O → Guanine + D-ribose in the cytosol. Guanosine ribohydrolase (EC 3.2.2.1), encoded by 484020.6.peg.436.
- H2O + Xanthosine 5-phosphate → phosphate + xanthosine in the cytosol. 5-Nucleotidase (XMP) (EC 3.1.3.5), encoded by 484020.6.peg.1507.
- H2O + xanthosine → D-ribose + Xanthine in the cytosol. Xanthosine hydrolase (EC 3.2.2.8), encoded by 484020.6.peg.436.
- H2O + Inosine → Hypoxanthine + D-ribose in the cytosol. Inosine hydrolase (EC 3.2.2.8), encoded by 484020.6.peg.436.
- dAMP(2-) + H2O → 2-deoxyadenosine + phosphate in the cytosol. 5-Nucleotidase (dAMP) (EC 3.1.3.5, 3.1.3.89), encoded by 484020.6.peg.1507.
- AMP + H2O → Adenosine + phosphate in the cytosol. 5-Nucleotidase (AMP) (EC 3.1.3.5), encoded by 484020.6.peg.1507.
- dGMP + H2O → Deoxyguanosine + phosphate in the cytosol. 5-Nucleotidase (dGMP) (EC 3.1.3.5, 3.1.3.89), encoded by 484020.6.peg.1507.
- ADP + Reduced thioredoxin → dADP + H2O + Oxidized thioredoxin in the cytosol. Ribonucleoside-Diphosphate Reductase (ADP) (EC 1.17.4.1), encoded by 484020.6.peg.1626 and 484020.6.peg.1625 and 484020.6.peg.1627.
- GDP + Reduced thioredoxin → dGDP + H2O + Oxidized thioredoxin in the cytosol. Ribonucleoside-Diphosphate Reductase (GDP) (EC 1.17.4.1), encoded by 484020.6.peg.1626 and 484020.6.peg.1625 and 484020.6.peg.1627.
- AMP + dGTP ⇌ ADP + dGDP in the cytosol. adenylate kinase (dGTP), encoded by 484020.3.1503_17.peg.
- Reduced thioredoxin + UDP → dUDP + H2O + Oxidized thioredoxin in the cytosol. Ribonucleoside-Diphosphate Reductase (UDP) (EC 1.17.4.1), encoded by 484020.6.peg.1626 and 484020.6.peg.1625 and 484020.6.peg.1627.
- AMP + dUTP ⇌ ADP + dUDP in the cytosol. adenylate kinase (dUTP), encoded by 484020.3.1503_17.peg.
- ATP + dUMP ⇌ ADP + dUDP in the cytosol. ATP:dUMP Phosphotransferase (EC 3.2.1.18), encoded by 484020.6.peg.1009.
- ATP + Reduced thioredoxin → dATP + H2O + Oxidized thioredoxin in the cytosol. ribonucleoside-triphosphate reductase (ATP) (EC 1.17.4.2), encoded by 484020.6.peg.440.
- GTP + Reduced thioredoxin → dGTP + H2O + Oxidized thioredoxin in the cytosol. ribonucleoside-triphosphate reductase (GTP) (EC 1.17.4.2), encoded by 484020.6.peg.440.
- dGTP + H2O → Deoxyguanosine + triphosphate(5-) in the cytosol. Nucleoside triphosphate tripolyhydrolase (EC 3.1.5.1), encoded by 484020.6.peg.1338.
- AMP + triphosphate(5-) ⇌ ADP + Diphosphate in the cytosol. adenylate kinase (Inorganic triphosphate) (EC 2.7.4.3), encoded by 484020.6.peg.1538.
- ATP + H+ + sulfate → 5-adenylyl sulfate(2-) + Diphosphate in the cytosol. Sulfate Adenylyltransferase (EC 2.7.7.4), encoded by 484020.3.1752_4.peg or 484020.3.421_11.peg.
- dUMP + 5,10-Methylenetetrahydrofolate → 7,8-Dihydrofolate + dTMP in the cytosol. Thymidylate Synthase (EC 2.1.1.45), encoded by 484020.3.1444_20.peg.
- ATP + dTMP → ADP + dTDP in the cytosol. DTMP Kinase (EC 2.7.4.12, 2.7.4.13, 2.7.4.9), encoded by 484020.6.peg.1760.
- ATP + UMP ⇌ ADP + UDP in the cytosol. UMP Kinase (EC 2.7.4.14, 2.7.4.22, 2.7.4.4), encoded by 484020.6.peg.1009.
- AMP + CTP ⇌ ADP + CDP in the cytosol. adenylate kinase (CTP), encoded by 484020.3.1503_17.peg.
- CDP + Reduced thioredoxin → dCDP + H2O + Oxidized thioredoxin in the cytosol. Ribonucleoside-Diphosphate Reductase (CDP) (EC 1.17.4.1), encoded by 484020.6.peg.1626 and 484020.6.peg.1625 and 484020.6.peg.1627.
- AMP + dCTP ⇌ ADP + dCDP in the cytosol. adenylate kinase (dCTP), encoded by 484020.3.1503_17.peg.
- ATP + Ammonium + UTP → ADP + CTP + 2 H+ + phosphate in the cytosol. CTP Synthase (NH3) (EC 6.3.4.2), encoded by 484020.6.peg.827.
- CTP + H2O + H+ → Ammonium + UTP in the cytosol. dCTP deaminase (EC 3.5.4.13), encoded by 484020.6.peg.1843.
- Reduced thioredoxin + UTP → dUTP + H2O + Oxidized thioredoxin in the cytosol. ribonucleoside-triphosphate reductase (UTP) (EC 1.17.4.2), encoded by 484020.6.peg.440.
- AMP + UTP ⇌ ADP + UDP in the cytosol. Uridine triphosphate:AMP phosphotransferase (EC 2.7.4.10), encoded by 484020.3.1503_17.peg.
- CTP + Reduced thioredoxin → dCTP + H2O + Oxidized thioredoxin in the cytosol. ribonucleoside-triphosphate reductase (CTP) (EC 1.17.4.2), encoded by 484020.6.peg.440.
- dCTP + H2O + H+ → dUTP + Ammonium in the cytosol. dCTP deaminase (EC 3.5.4.13), encoded by 484020.6.peg.1843.

Genes: 484020.6.peg.1507, 484020.3.1503_17.peg, 484020.6.peg.1538, 484020.6.peg.92, 484020.6.peg.756, 484020.3.129.peg, 484020.6.peg.827, 484020.6.peg.1843, 484020.6.peg.1760, 484020.3.1357_17.peg, 484020.3.988_17.peg, 484020.6.peg.436, 484020.3.314_19.peg, 484020.3.759_19.peg, 484020.6.peg.1338, 484020.6.peg.1626, 484020.6.peg.1625, 484020.6.peg.1627, 484020.6.peg.440, 484020.3.1752_4.peg, 484020.3.421_11.peg, 484020.3.1444_20.peg, 484020.6.peg.1009

Subsystem: Nucleotide interconversion